blankName (saracardoso/Metabolic_Models): Alanine, aspartate and glutamate metabolism
Organism: Homo sapiens
37 reactions and 37 genes.

1. MAR03822, EC 1.5.1.12
   1-pyrroline-5-carboxylate + 2 H2O + NAD+ -> glutamate + H+ + NADH  (mitochondria)
   Genes: ALDH4A1
   KEGG R00707; MetaNetX MNXR102301 Closed in the default model.

2. MAR03802, EC 1.4.1.3
   AKG + 2 H+ + NADH + NH3 <-> glutamate + H2O + NAD+  (mitochondria)
   Genes: GLUD1 or GLUD2
   Evidence: PMID 11254391, 3377777
   KEGG R00243; MetaNetX MNXR100085

3. MAR03827, EC 2.6.1.1
   AKG + aspartate <-> glutamate + OAA  (mitochondria)
   Genes: GOT2
   Evidence: PMID 3207426, 7499788, 7719646
   KEGG R00355; MetaNetX MNXR96079

4. MAR04109, EC 2.6.1.2
   AKG + alanine <-> glutamate + pyruvate  (mitochondria)
   Genes: GPT2
   Evidence: PMID 15663181, 2088925, 454616
   Rhea 19456, 19453; KEGG R00258; MetaNetX MNXR95698

5. MAR04693, EC 2.6.1.19
   4-aminobutyrate + AKG <-> glutamate + succinate semialdehyde  (mitochondria)
   Genes: ABAT
   KEGG R01648; MetaNetX MNXR95186

6. MAR04287, EC 1.2.1.16
   H2O + NADP+ + succinate semialdehyde -> 2 H+ + NADPH + succinate  (mitochondria)
   Genes: LDHA
   Evidence: PMID 4066712, 7814412
   Rhea 13214, 13213; KEGG R00714; MetaNetX MNXR104541

7. MAR04285, EC 1.2.1.24, 1.2.1.16
   H2O + NAD+ + succinate semialdehyde -> 2 H+ + NADH + succinate  (mitochondria)
   Genes: ALDH5A1 or KIAA0319
   Evidence: PMID 3190233, 656447, 7616245, 7814412
   Rhea 13218, 13217; KEGG R00713; MetaNetX MNXR104540 Closed in the default model.

8. Formation of 4-Hydroxy-Butyrate (MAR11565), EC 2.3.1.9
   H+ + NADH + succinate semialdehyde -> NAD+ + 4-Hydroxy-Butyrate  (mitochondria)
   Evidence: PMID 9553943, 3126356

9. MAR04197, EC 2.6.1.15, 2.6.1.63
   glutamine + pyruvate -> 2-oxoglutaramate + alanine  (mitochondria)
   Genes: AADAT or KYAT3
   Evidence: PMID 12850267, 1296212, 3003500, 4762917, 4797019, 4822504, 5059882
   KEGG R00576; MetaNetX MNXR105309

10. MAR04115, EC 3.5.1.3
   2-oxoglutaramate + H2O -> AKG + H+ + NH3  (mitochondria)
   Genes: NIT2
   Evidence: PMID 3003502, 319948, 4436326, 5114531, 894284
   KEGG R00269; MetaNetX MNXR105306

11. MAR03804, EC 1.4.1.3
   AKG + 2 H+ + NADPH + NH3 -> glutamate + H2O + NADP+  (mitochondria)
   Genes: GLUD1 or GLUD2
   Evidence: PMID 11254391, 3377777
   KEGG R00248; MetaNetX MNXR100086 Closed in the default model.

12. MAR03865, EC 2.6.1.1, 2.6.1.7
   3-sulfinoalanine + AKG + H+ -> 3-sulfinylpyruvic acid + glutamate  (mitochondria)
   Genes: GOT2
   KEGG R02619

13. MAR06780, EC 2.6.1.5, 2.6.1.57, 2.6.1.1
   AKG + tyrosine -> 4-hydroxyphenylpyruvate + glutamate  (mitochondria)
   Genes: GOT2 or TAT
   KEGG R00734

14. MAR03862, EC 3.4.19.5
   asparagine + H2O -> aspartate + H+ + NH3  (mitochondria)
   Genes: ASRGL1 or ASPG
   KEGG R00485; MetaNetX MNXR96056 Closed in the default model.

15. MAR08626
   acetyl-CoA + aspartate -> CoA + H+ + N-acetyl-L-aspartate  (mitochondria)
   Genes: ASPNAT
   KEGG R00487; MetaNetX MNXR96087 Closed in the default model.

16. MAR03870, EC 1.8.1.7
   GSSG + H+ + NADPH -> 2 GSH + NADP+  (mitochondria)
   Genes: GSR
   Evidence: PMID 10708558, 10781871, 1154381, 12821209, 237922, 3003504, 31912, 4380255, 6170346, 8981046, 9621574
   Rhea 11742, 11740; KEGG R00115; MetaNetX MNXR100098

17. MAR03873, EC 6.3.4.16
   2 ATP + CO2 + H2O + NH3 -> 2 ADP + carbamoyl-phosphate + 2 H+ + Pi  (mitochondria)
   Genes: CPS1
   Evidence: PMID 15897806, 175068, 2893372, 3886433, 4347313, 7248316
   KEGG R00149; MetaNetX MNXR96884 Closed in the default model.

18. MAR08654, EC 6.3.4.16
   2 ATP + HCO3- + NH3 -> 2 ADP + carbamoyl-phosphate + H+ + Pi  (mitochondria)
   Genes: CPS1
   MetaNetX MNXR96487 Closed in the default model.

19. MAR03892, EC 3.5.1.2, 3.5.1.38
   glutamine + H2O -> glutamate + H+ + NH3  (mitochondria)
   Genes: GLS
   Evidence: PMID 11015561, 11130979, 17267261, 6704422
   Rhea 15890, 15889; KEGG R00256; MetaNetX MNXR100030

20. MAR04118, EC 1.8.1.7
   GSSG + H+ + NADPH -> 2 GSH + NADP+  (cytosol)
   Genes: GSR
   Evidence: PMID 10708558, 10781871, 1154381, 12821209, 237922, 3003504, 31912, 4380255, 6170346, 8981046, 9621574
   Rhea 11742, 11740; KEGG R00115; MetaNetX MNXR100098

21. MAR06969, EC 3.5.1.15
   H2O + N-acetyl-L-asparagine -> acetate + asparagine  (cytosol)
   Genes: ASPA or ACY3
   Evidence: PMID 10837925, 8252036
   MetaNetX MNXR103711 Closed in the default model.

22. MAR04172, EC 3.5.1.1, 3.5.1.38
   asparagine + H2O -> aspartate + H+ + NH3  (cytosol)
   Genes: ASRGL1 or ASPG
   Evidence: PMID 4311065, 4894450
   KEGG R00485; MetaNetX MNXR96056 Closed in the default model.

23. MAR03811, EC 6.3.4.5
   aspartate + ATP + citrulline -> AMP + argininosuccinate + H+ + PPi  (cytosol)
   Genes: ASS1
   Evidence: PMID 12055339, 518841, 6194510, 650761, 652976, 7776957
   KEGG R01954; MetaNetX MNXR95949

24. MAR03813, EC 4.3.2.1
   arginine + fumarate <-> argininosuccinate  (cytosol)
   Genes: ASL or CRCP
   Evidence: PMID 11092456, 12055339
   KEGG R01086; MetaNetX MNXR95948

25. MAR03829, EC 2.6.1.1
   AKG + aspartate <-> glutamate + OAA  (cytosol)
   Genes: GOT1 or GOT1L1
   Evidence: PMID 3207426, 7499788, 7719646
   KEGG R00355; MetaNetX MNXR96079

26. MAR03890, EC 6.3.1.2
   ATP + glutamate + NH3 -> ADP + glutamine + Pi  (cytosol)
   Genes: GLUL or LGSN
   Evidence: PMID 11080211, 1356223, 14583610, 16213501, 7595668, 8838581, 9053810
   KEGG R00253; MetaNetX MNXR100024

27. MAR09802, EC 3.5.1.2, 3.5.1.38
   glutamine + H2O -> glutamate + H+ + NH3  (cytosol)
   Genes: GLS2
   Evidence: PMID 11015561, 11130979, 17267261, 6704422
   Rhea 15890, 15889; KEGG R00256; MetaNetX MNXR100030 Closed in the default model.

28. MAR04690, EC 4.1.1.15
   glutamate + H+ -> 4-aminobutyrate + CO2  (cytosol)
   Genes: GAD1 or GAD2
   KEGG R00261; MetaNetX MNXR95942 Closed in the default model.

29. MAR06970, EC 2.6.1.2
   (S)-2-aminobutanoate + AKG <-> 2-oxobutyrate + glutamate  (cytosol)
   Genes: GPT
   Evidence: PMID 6820415
   MetaNetX MNXR103594

30. MAR03903, EC 6.3.5.4
   aspartate + ATP + glutamine + H2O -> AMP + asparagine + glutamate + H+ + PPi  (cytosol)
   Genes: ASNS
   Evidence: PMID 4216348
   KEGG R00578; MetaNetX MNXR96059

31. MAR04196, EC 2.6.1.15, 2.6.1.63
   glutamine + pyruvate -> 2-oxoglutaramate + alanine  (cytosol)
   Genes: KYAT1
   Evidence: PMID 12850267, 1296212, 3003500, 4762917, 4797019, 4822504, 5059882
   KEGG R00576; MetaNetX MNXR105309

32. MAR04114, EC 3.5.1.3
   2-oxoglutaramate + H2O -> AKG + H+ + NH3  (cytosol)
   Genes: NIT2
   Evidence: PMID 3003502, 319948, 4436326, 5114531, 894284
   KEGG R00269; MetaNetX MNXR105306

33. MAR03899, EC 2.6.1.2
   AKG + alanine -> glutamate + pyruvate  (cytosol)
   Genes: GPT
   Evidence: PMID 15663181, 2088925, 454616
   Rhea 19456, 19453; KEGG R00258; MetaNetX MNXR95698 Closed in the default model.

34. MAR07642
   D-alanine <-> alanine  (cytosol)
   Genes: PLPBP
   KEGG R00401; MetaNetX MNXR95693

35. MAR03831, EC 4.3.1.1
   aspartate -> fumarate + H+ + NH3  (cytosol)
   Genes: FH
   KEGG R00490

36. MAR07641, EC 1.4.3.1
   D-aspartate + H2O + O2 -> H+ + H2O2 + NH3 + OAA  (peroxisome)
   Genes: DDO
   Rhea 12513, 12512; KEGG R00359; MetaNetX MNXR97153

37. MAR08628, EC 3.5.1.15
   H2O + N-acetyl-L-aspartate -> acetate + aspartate  (cytosol)
   Genes: ASPA or ACY3
   KEGG R00488; MetaNetX MNXR101806 Closed in the default model.